AGORA2 Staphylococcus aureus subsp aureus CIG1770: Nucleotide interconversion
Organism: Staphylococcus aureus subsp aureus CIG1770
67 reactions and 32 genes.

reaction | equation | compartment | EC | gene rule | PMID
2,3-Cyclic UMP 3-nucleotidohydrolase | 2,3-cyclic UMP(1-) + H2O => 3-UMP(2-) + H+ | cytosol | 3.1.4.16 | DH46_RS06905 or DH46_RS11665 | -
2,3-Cyclic CMP 3-nucleotidohydrolase | 2,3-Cyclic CMP + H2O => 3-cmp + H+ | cytosol | 3.1.4.16 | DH46_RS06905 or DH46_RS11665 | -
2,3-Cyclic AMP 3-nucleotidohydrolase | 2,3-Cyclic AMP + H2O => 3-AMP(2-) + H+ | cytosol | 3.1.4.16 | DH46_RS06905 or DH46_RS11665 | -
2,3-Cyclic GMP 3-nucleotidohydrolase | 2,3-Cyclic GMP + H2O => 3-GMP + H+ | cytosol | 3.1.4.16 | DH46_RS06905 or DH46_RS11665 | -
Adenylate Kinase | AMP + ATP <=> 2 ADP | cytosol | 2.7.4.3 | 931449.3.88_17.peg | -
adenylate kinase (Inorganic triphosphate) | AMP + triphosphate(5-) <=> ADP + Diphosphate | cytosol | 2.7.4.3 | DH46_RS04095 | -
Adentylate Kinase (GTP) | AMP + GTP <=> ADP + GDP | cytosol | 2.7.4.10, 2.7.4.4 | 931449.3.88_17.peg | -
Adenylate Cyclase | ATP => 3,5-cyclic AMP(1-) + Diphosphate | cytosol | 4.6.1.1 | DH46_RS11570 or DH46_RS11570 | -
ADPribose Diphosphatase | ADPribose + H2O => AMP + 2 H+ + alpha-D-Ribose 5-phosphate | cytosol | 3.6.1.13 | DH46_RS14670 | -
3, 5-Bisphosphate Nucleotidase | H2O + adenosine 3,5-bismonophosphate(4-) => AMP + phosphate | cytosol | 3.1.3.7, 3.1.3.97 | - | -
ATPcytidine 5-Phosphotransferase | ATP + Cytidine => ADP + CMP + H+ | cytosol | 2.7.1.213, 2.7.1.48 | DH46_RS15225 | -
cytidine kinase (GTP) | Cytidine + GTP => CMP + GDP + H+ | cytosol | 2.7.1.213, 2.7.1.48 | DH46_RS15225 | -
Cytidylate Kinase (CMP) | ATP + CMP <=> ADP + CDP | cytosol | 2.7.4.14, 2.7.4.25 | DH46_RS14230 | -
adenylate kinase (CTP) | AMP + CTP <=> ADP + CDP | cytosol | - | 931449.3.88_17.peg | -
Nucleoside-Diphosphate Kinase (ATP:CDP) | ATP + CDP <=> ADP + CTP | cytosol | 2.7.4.6 | DH46_RS14170 | -
ribonucleoside-triphosphate reductase (CTP) | CTP + Reduced thioredoxin => dCTP + H2O + Oxidized thioredoxin | cytosol | 1.17.4.2 | DH46_RS06205 | -
adenylate kinase (dCTP) | AMP + dCTP <=> ADP + dCDP | cytosol | - | 931449.3.88_17.peg | -
Cytidylate Kinase (dCMP) | ATP + dCMP <=> ADP + dCDP | cytosol | 2.7.4.13, 2.7.4.14, 2.7.4.25 | DH46_RS14230 | -
Nucleoside-Diphosphate Kinase (ATP:dCDP) | ATP + dCDP <=> ADP + dCTP | cytosol | 2.7.4.6 | DH46_RS14170 | -
Ribonucleoside-Diphosphate Reductase (CDP) | CDP + Reduced thioredoxin => dCDP + H2O + Oxidized thioredoxin | cytosol | 1.17.4.1 | DH46_RS10495 and DH46_RS10500 and DH46_RS10490 | -
Deoxyuridine Kinase (ATP:Deoxyuridine) | ATP + Deoxyuridine => ADP + dUMP + H+ | cytosol | 2.7.1.145, 2.7.1.21 | DH46_RS18270 | -
Thymidylate Synthase | dUMP + 5,10-Methylenetetrahydrofolate => 7,8-Dihydrofolate + dTMP | cytosol | 2.1.1.45 | 931449.3.1948_20.peg or 931449.3.2779_20.peg | -
DTMP Kinase | ATP + dTMP => ADP + dTDP | cytosol | 2.7.4.12, 2.7.4.13, 2.7.4.9 | DH46_RS09055 | -
adenylate kinase (dTTP) | AMP + dTTP <=> ADP + dTDP | cytosol | - | 931449.3.88_17.peg | -
Nucleoside-Diphosphate Kinase (ATP:dTDP) | ATP + dTDP <=> ADP + dTTP | cytosol | 2.7.4.6 | DH46_RS14170 | -
Deoxyuridine Phosphorylase | Deoxyuridine + phosphate <=> 2-Deoxy-D-ribose 1-phosphate + uracil | cytosol | 2.4.2.1, 2.4.2.2, 2.4.2.3, 2.4.2.4 | (DH46_RS18375 or DH46_RS06950) or DH46_RS18360 | -
Inosine hydrolase | H2O + Inosine => Hypoxanthine + D-ribose | cytosol | 3.2.2.8 | DH46_RS07865 | -
Nucleoside-Diphosphate Kinase (ATP:GDP) | ATP + GDP <=> ADP + GTP | cytosol | 2.7.4.6 | DH46_RS14170 | -
Nucleoside-Diphosphate Kinase (ATP:UDP) | ATP + UDP <=> ADP + UTP | cytosol | 2.7.4.6 | 931449.3.1991_16.peg | -
CTP Synthase (NH3) | ATP + Ammonium + UTP => ADP + CTP + 2 H+ + phosphate | cytosol | 6.3.4.2 | DH46_RS18310 | -
UTPcytidine 5-phosphotransferase | Cytidine + UTP => CMP + H+ + UDP | cytosol | 2.7.1.48 | DH46_RS15225 | -
ribonucleoside-triphosphate reductase (UTP) | Reduced thioredoxin + UTP => dUTP + H2O + Oxidized thioredoxin | cytosol | 1.17.4.2 | DH46_RS06205 | -
adenylate kinase (dUTP) | AMP + dUTP <=> ADP + dUDP | cytosol | - | 931449.3.88_17.peg | -
Nucleoside-Diphosphate Kinase (ATP:dUDP) | ATP + dUDP <=> ADP + dUTP | cytosol | 2.7.4.6 | DH46_RS14170 | -
Uridine triphosphate:AMP phosphotransferase | AMP + UTP <=> ADP + UDP | cytosol | 2.7.4.10 | 931449.3.88_17.peg | -
5-Nucleotidase (AMP) | AMP + H2O => Adenosine + phosphate | cytosol | 3.1.3.5 | DH46_RS06865 or DH46_RS18825 | -
Purine-Nucleoside Phosphorylase (Adenosine) | Adenosine + phosphate <=> Adenine + alpha-D-Ribose 1-phosphate | cytosol | 2.4.2.1 | DH46_RS06950 or DH46_RS18375 | -
Purine-Nucleoside Phosphorylase (Xanthosine) | phosphate + xanthosine <=> alpha-D-Ribose 1-phosphate + Xanthine | cytosol | 2.4.2.-, 2.4.2.1 | DH46_RS06950 or DH46_RS18375 | -
Ribonucleoside-Diphosphate Reductase (ADP) | ADP + Reduced thioredoxin => dADP + H2O + Oxidized thioredoxin | cytosol | 1.17.4.1 | DH46_RS10490 and DH46_RS10495 and DH46_RS10500 | -
adenylate kinase (dATP) | AMP + dATP <=> ADP + dADP | cytosol | - | 931449.3.88_17.peg | -
guanylate kinase (GMPdATP) | dATP + GMP <=> dADP + GDP | cytosol | 2.7.4.8 | DH46_RS12645 | -
Nucleoside-Diphosphate Kinase (ATP:dADP) | ATP + dADP <=> ADP + dATP | cytosol | 2.7.4.6 | DH46_RS14170 | -
ATP:AMP Phosphotransferase Ec:2.7.4.11 | ATP + dAMP(2-) <=> ADP + dADP | cytosol | 2.7.4.11 | DH46_RS04095 | -
Ribonucleoside-Diphosphate Reductase (GDP) | GDP + Reduced thioredoxin => dGDP + H2O + Oxidized thioredoxin | cytosol | 1.17.4.1 | DH46_RS10495 and DH46_RS10500 and DH46_RS10490 | -
adenylate kinase (dGTP) | AMP + dGTP <=> ADP + dGDP | cytosol | - | 931449.3.88_17.peg | -
Deoxyguanylate Kinase (dGMP:ATP) | ATP + dGMP <=> ADP + dGDP | cytosol | 2.7.4.12, 2.7.4.13, 2.7.4.8 | DH46_RS12645 | -
Nucleoside-Diphosphate Kinase (ATP:dGDP) | ATP + dGDP <=> ADP + dGTP | cytosol | 2.7.4.6 | DH46_RS14170 | -
Ribonucleoside-Diphosphate Reductase (UDP) | Reduced thioredoxin + UDP => dUDP + H2O + Oxidized thioredoxin | cytosol | 1.17.4.1 | DH46_RS10500 and DH46_RS10495 and DH46_RS10490 | -
ribonucleoside-triphosphate reductase (ATP) | ATP + Reduced thioredoxin => dATP + H2O + Oxidized thioredoxin | cytosol | 1.17.4.2 | DH46_RS06205 | -
ribonucleoside-triphosphate reductase (GTP) | GTP + Reduced thioredoxin => dGTP + H2O + Oxidized thioredoxin | cytosol | 1.17.4.2 | DH46_RS06205 | -
Thymidine Kinase (ATP:Thymidine) | ATP + Thymidine => ADP + dTMP + H+ | cytosol | 2.7.1.145, 2.7.1.21 | DH46_RS18270 | -
uridylate kinase (UMP) | ATP + UMP => ADP + UDP | cytosol | 2.7.4.22 | - | -
Adenylosuccinate Synthase | L-aspartate + GTP + IMP => N6-(1,2-Dicarboxyethyl)-AMP + GDP + 2 H+ + phosphate | cytosol | 6.3.4.4 | 931449.3.591.peg | -
ITPcytidine 5-phosphotransferase | Cytidine + ITP(3-) => CMP + H+ + IDP(3-) | cytosol | 2.7.4.14 | DH46_RS14230 | -
Nucleoside-Diphosphate Kinase (ATP:IDP) | ATP + IDP(3-) <=> ADP + ITP(3-) | cytosol | 2.7.4.6 | DH46_RS14170 | -
Deoxyadenosine Kinase | ATP + 2-deoxyadenosine => ADP + dAMP(2-) + H+ | cytosol | 2.7.1.145, 2.7.1.74, 2.7.1.76 | (DH46_RS09530 or DH46_RS09535) and (DH46_RS09530 or DH46_RS09535) | -
5-Nucleotidase (dAMP) | dAMP(2-) + H2O => 2-deoxyadenosine + phosphate | cytosol | 3.1.3.5, 3.1.3.89 | DH46_RS06865 or DH46_RS18825 | -
Guanylate Kinase (GMP:ATP) | ATP + GMP <=> ADP + GDP | cytosol | 2.7.4.8 | DH46_RS12645 | -
GMP Reductase | GMP + 2 H+ + NADPH => IMP + NADP+ + Ammonium | cytosol | 1.7.1.7 | 931449.3.1857.peg | -
IMP Dehydrogenase | H2O + IMP + NAD+ => H+ + NADH + Xanthosine 5-phosphate | cytosol | 1.1.1.205 | 931449.3.932_21.peg | -
GMP Synthase | ATP + L-glutamine + H2O + Xanthosine 5-phosphate => AMP + L-glutamate + GMP + 2 H+ + Diphosphate | cytosol | 6.3.5.2 | 931449.3.931_17.peg | -
5-Nucleotidase (GMP) | GMP + H2O => Guanosine + phosphate | cytosol | 3.1.3.5 | DH46_RS06865 or DH46_RS18825 | -
Guanosine ribohydrolase | Guanosine + H2O => Guanine + D-ribose | cytosol | 3.2.2.1 | DH46_RS07865 | -
5-Nucleotidase (XMP) | H2O + Xanthosine 5-phosphate => phosphate + xanthosine | cytosol | 3.1.3.5 | DH46_RS18825 or DH46_RS06865 | -
Xanthosine hydrolase | H2O + xanthosine => D-ribose + Xanthine | cytosol | 3.2.2.8 | DH46_RS07865 | -
5-Nucleotidase (dGMP) | dGMP + H2O => Deoxyguanosine + phosphate | cytosol | 3.1.3.5, 3.1.3.89 | DH46_RS18825 or DH46_RS06865 | -
ATP:Deoxyguanosine 5-Phosphotransferase | ATP + Deoxyguanosine => ADP + dGMP + H+ | cytosol | 2.7.1.113 | (DH46_RS09530 or DH46_RS09535) and (DH46_RS09530 or DH46_RS09535) | -